Glycolysis/gluconeogenesis in an organism or community that the file does not name
Subsystem of Leaf359 (apachecolab/GEM-Generation-Pipeline), a genome-scale metabolic model of an organism or community that the file does not name. It holds 30 reactions and 33 genes.

- D-Glycerate 2-phosphate <=> H_2O + Phosphoenolpyruvate in the cytosol. Enolase (EC 4.2.1.11), encoded by WP_056069090.1. Rhea 10164, 10165; KEGG R00658; MetaNetX MNXR97932.
- Acetaldehyde + H_2O + Nicotinamide adenine dinucleotide => Acetate + 2 H+ + Nicotinamide adenine dinucleotide - reduced in the cytosol. Aldehyde dehydrogenase (acetaldehyde, NAD) (EC 1.2.1.3, 1.2.1.5), encoded by WP_056065360.1 or WP_056066584.1 or WP_056066919.1 or WP_056071022.1 or WP_200937038.1. Rhea 25294, 25295; KEGG R00710; MetaNetX MNXR95749.
- Acetate + ATP + Coenzyme A => Acetyl-CoA + AMP + Diphosphate in the cytosol. Acetyl-CoA synthetase (EC 6.2.1.1), encoded by WP_056073530.1. Rhea 23176, 23177; KEGG R00235; MetaNetX MNXR190571.
- Acetaldehyde + H_2O + Nicotinamide adenine dinucleotide phosphate => Acetate + 2 H+ + Nicotinamide adenine dinucleotide phosphate - reduced in the cytosol. Aldehyde dehydrogenase (acetaldehyde, NADP) (EC 1.2.1.-, 1.2.1.4, 1.2.1.5), encoded by WP_056066647.1 or WP_056066855.1 or WP_056071022.1 or WP_056073819.1. Rhea 25298, 25299; KEGG R00711; MetaNetX MNXR95750.
- D-Fructose 1,6-bisphosphate + H_2O => D-Fructose 6-phosphate + Phosphate in the cytosol. Fructose-bisphosphatase (EC 3.1.3.11), encoded by WP_056067792.1. Rhea 11064, 11065; KEGG R00762; R04780; MetaNetX MNXR147046.
- ATP + D-Fructose 6-phosphate => ADP + D-Fructose 1,6-bisphosphate + H+ in the cytosol. Phosphofructokinase (EC 2.7.1.11), encoded by WP_056073362.1. Rhea 16109, 16110; KEGG R00756; R04779; MetaNetX MNXR145952.
- D-Fructose 1,6-bisphosphate <=> Dihydroxyacetone phosphate + Glyceraldehyde 3-phosphate in the cytosol. Fructose-bisphosphate aldolase (EC 4.1.2.13), encoded by WP_056072251.1. Rhea 14729, 14730; MetaNetX MNXR153517.
- Dihydroxyacetone phosphate + H+ + Nicotinamide adenine dinucleotide - reduced <=> Glycerol 3-phosphate + Nicotinamide adenine dinucleotide in the cytosol. Glycerol 3 phosphate dehydrogenase  NAD (EC 1.1.1.8, 1.1.1.94), encoded by WP_056066858.1. Rhea 11092, 11093; KEGG R00842; MetaNetX MNXR99876.
- Dihydroxyacetone phosphate <=> Glyceraldehyde 3-phosphate in the cytosol. Triose-phosphate isomerase (EC 5.3.1.1), encoded by WP_056065756.1 or WP_056067072.1. Rhea 18585, 18586; MetaNetX MNXR146573.
- Glyceraldehyde 3-phosphate + Nicotinamide adenine dinucleotide + Phosphate <=> 3-Phospho-D-glyceroyl phosphate + H+ + Nicotinamide adenine dinucleotide - reduced in the cytosol. Glyceraldehyde-3-phosphate dehydrogenase (EC 1.2.1.12, 1.2.1.59), encoded by WP_056069371.1 or WP_056069587.1 or WP_056073365.1. Rhea 10300, 10301; MetaNetX MNXR144947.
- 3-Phospho-D-glycerate + ATP <=> 3-Phospho-D-glyceroyl phosphate + ADP in the cytosol. Phosphoglycerate kinase (EC 2.7.2.3), encoded by WP_056067072.1. Rhea 14801, 14802; KEGG R01512; MetaNetX MNXR191159.
- D-Glucose 6-phosphate <=> D-Fructose 6-phosphate in the cytosol. Glucose-6-phosphate isomerase (EC 5.3.1.9), encoded by WP_056067532.1. KEGG R00771; MetaNetX MNXR191975.
- D-Glucose 1-phosphate + H_2O => D-Glucose + Phosphate in the cytosol. Glucose-1-phosphatase (EC 3.1.3.10), encoded by WP_056069409.1. Rhea 19933, 19934; MetaNetX MNXR192433.
- ATP + D-Glucose => ADP + D-Glucose 6-phosphate + H+ in the cytosol. Hexokinase (D-glucose:ATP), no gene assigned. KEGG R00299; MetaNetX MNXR191953.
- D-Glucose 1-phosphate <=> D-Glucose 6-phosphate in the cytosol. Phosphoglucomutase (EC 5.4.2.2, 5.4.2.5, 5.4.2.8), encoded by WP_056066104.1 or WP_056066107.1 or WP_056068247.1. MetaNetX MNXR192018.
- DGDP + H+ + Phosphoenolpyruvate => DGTP + Pyruvate in the cytosol. DGTP:pyruvate 2-O-phosphotransferase, cytosol (EC 2.7.1.40), encoded by WP_056067573.1. Rhea 30791, 30792; KEGG R01858; MetaNetX MNXR95613.
- Coenzyme A + Nicotinamide adenine dinucleotide + Pyruvate => Acetyl-CoA + CO_2 + Nicotinamide adenine dinucleotide - reduced in the cytosol. Pyruvate dehydrogenase (EC 1.2.1.51, 1.2.4.1, 1.8.1.4, 2.3.1.12), encoded by WP_056066259.1 or WP_056066537.1 or WP_056070867.1 or (WP_056066259.1 and WP_056069056.1) or (WP_056069056.1 and WP_056072298.1) or (WP_056069056.1 and WP_056070867.1 and WP_056072298.1). Rhea 28042, 28043; KEGG R00209; MetaNetX MNXR188625.
- H+ + Lipoamide + Pyruvate => S-Acetyldihydrolipoamide + CO_2 in the cytosol. Pyruvate dehydrogenase (lipoamide) (EC 1.2.4.1), encoded by WP_056066259.1 or WP_056070867.1. MetaNetX MNXR145925.
- ADP + H+ + Phosphoenolpyruvate => ATP + Pyruvate in the cytosol. Pyruvate kinase (EC 2.7.1.40), encoded by WP_056067573.1 or WP_056067585.1. Rhea 18157, 18158; KEGG R00200; MetaNetX MNXR103371.
- H+ + Phosphoenolpyruvate + UDP => Pyruvate + UTP in the cytosol. Pyruvate kinase(2) (EC 2.7.1.40), encoded by WP_056067573.1. KEGG R00659; MetaNetX MNXR188728.
- GDP + H+ + Phosphoenolpyruvate => GTP + Pyruvate in the cytosol. Pyruvate kinase(3) (EC 2.7.1.40), encoded by WP_056067573.1. Rhea 30295, 30296; KEGG R00430; MetaNetX MNXR188179.
- CDP + H+ + Phosphoenolpyruvate => CTP + Pyruvate in the cytosol. Pyruvate kinase(4) (EC 2.7.1.40), encoded by WP_056067573.1. KEGG R00572; MetaNetX MNXR188730.
- H+ + IDP + Phosphoenolpyruvate => ITP + Pyruvate in the cytosol. Pyruvate kinase(5) (EC 2.7.1.40), encoded by WP_056067573.1. KEGG R00724; MetaNetX MNXR189836.
- DADP + H+ + Phosphoenolpyruvate => DATP + Pyruvate in the cytosol. DATP:pyruvate O2-phosphotransferase Purine metabolism EC:2.7.1.40, encoded by WP_056067573.1. Rhea 30727, 30728; KEGG R01138; MetaNetX MNXR97145.
- Beta D-Galactose => D-Galactose in the cytosol. Aldose 1-epimerase (galactose) (EC 5.1.3.3), encoded by WP_056065905.1. Rhea 28675, 28676; MetaNetX MNXR153745.
- ATP + D-Tagatose 6-phosphate => ADP + H+ + D-Tagatose 1,6-biphosphate in the cytosol. Phosphofructokinase (EC 2.7.1.11, 2.7.1.144, 2.7.1.56), encoded by WP_056073362.1. Rhea 12420, 12421; MetaNetX MNXR145947.
- D-Glycerate 2-phosphate <=> 3-Phospho-D-glycerate in the cytosol. Phosphoglycerate mutase (EC 5.4.2.1, 5.4.2.11, 5.4.2.12), encoded by WP_056068247.1. Rhea 15901, 15902; KEGG R01518; MetaNetX MNXR102547.
- Beta D glucose 6 phosphate <=> Beta D Glucose 1 phosphate in the cytosol. B phosphoglucomutase (EC 5.4.2.6), encoded by WP_056066107.1. Rhea 20113, 20114; KEGG R02728; MetaNetX MNXR102549.
- Acetaldehyde + H+ + Nicotinamide adenine dinucleotide - reduced <=> Ethanol + Nicotinamide adenine dinucleotide in the cytosol. Alcohol dehydrogenase  reverse rxn  acetaldehyde   ethanol (EC 1.1.1.1, 1.1.1.71), encoded by WP_056068915.1. Rhea 25290, 25291; KEGG R00754; MetaNetX MNXR95725.
- Ethanol + Nicotinamide adenine dinucleotide phosphate <=> Acetaldehyde + H+ + Nicotinamide adenine dinucleotide phosphate - reduced in the cytosol. Alcohol dehydrogenase (ethanol, NADP) (EC 1.1.1.1, 1.1.1.184, 1.1.1.2, 1.1.1.21, 1.1.1.71), encoded by WP_056068915.1. KEGG R00746; MetaNetX MNXR95726.